A KEGG organism pathway
Organism: Mycobacterium haemophilum (Prokaryotes > Bacteria > Actinomycetota > Mycobacterium)
The steps and any description are KEGG's general ones. This genome's genes are matched to them by orthology.

[Reactions]
  2-Hydroxy-2,4-pentadienoate => 4-Hydroxy-2-oxopentanoate. 2-Hydroxy-2,4-pentadienoate + H2O <=> 4-Hydroxy-2-oxopentanoate (R02601, EC 4.2.1.80). Catalysed by 2-keto-4-pentenoate hydratase: B586_04630.
  Acetaldehyde => Acetyl-CoA. Acetaldehyde + CoA + NAD+ <=> Acetyl-CoA + NADH + H+ (R00228, EC 1.2.1.10). Catalysed by acetaldehyde dehydrogenase: B586_04635.
  trans-Cinnamate => cis-3-(3-Carboxyethenyl)-3,5-cyclohexadiene-1,2-diol. trans-Cinnamate + Oxygen + NADH + H+ <=> cis-3-(3-Carboxyethenyl)-3,5-cyclohexadiene-1,2-diol + NAD+ (R06783, EC 1.14.12.19). Catalysed by 3-phenylpropionate/trans-cinnamate dioxygenase ferredoxin reductase component: B586_11635.
  2-Carboxy-2,5-dihydro-5-oxofuran-2-acetate => 2-Oxo-2,3-dihydrofuran-5-acetate. 2-Carboxy-2,5-dihydro-5-oxofuran-2-acetate <=> 2-Oxo-2,3-dihydrofuran-5-acetate + CO2 (R03470, EC 4.1.1.44). Catalysed by 4-carboxymuconolactone decarboxylase: B586_05090.
  3,4-Dihydroxy-9,10-secoandrosta-1,3,5(10)-triene-9,17-dione => 3-Hydroxy-5,9,17-trioxo-4,5:9,10-disecoandrosta-1(10),2-dien-4-oate. 3,4-Dihydroxy-9,10-secoandrosta-1,3,5(10)-triene-9,17-dione + Oxygen <=> 3-Hydroxy-5,9,17-trioxo-4,5:9,10-disecoandrosta-1(10),2-dien-4-oate (R04597, EC 1.13.11.25). Catalysed by 3,4-dihydroxy-9,10-secoandrosta-1,3,5(10)-triene-9,17-dione 4,5-dioxygenase: B586_04455.
  3-Hydroxy-5,9,17-trioxo-4,5:9,10-disecoandrosta-1(10),2-dien-4-oate => 3-[(3aS,4S,7aS)-7a-Methyl-1,5-dioxo-octahydro-1H-inden-4-yl]propanoate. 3-Hydroxy-5,9,17-trioxo-4,5:9,10-disecoandrosta-1(10),2-dien-4-oate + H2O <=> 3-[(3aS,4S,7aS)-7a-Methyl-1,5-dioxo-octahydro-1H-inden-4-yl]propanoate + (2Z,4Z)-2-Hydroxyhexa-2,4-dienoate (R09883, EC 3.7.1.17). Catalysed by 4,5:9,10-diseco-3-hydroxy-5,9,17-trioxoandrosta-1(10),2-diene-4-oate hydrolase: B586_04450.
  Phenylpropanoate => cis-3-(Carboxy-ethyl)-3,5-cyclo-hexadiene-1,2-diol. Phenylpropanoate + Oxygen + NADH + H+ <=> cis-3-(Carboxy-ethyl)-3,5-cyclo-hexadiene-1,2-diol + NAD+ (R06782, EC 1.14.12.19). Catalysed by 3-phenylpropionate/trans-cinnamate dioxygenase ferredoxin reductase component: B586_11635.
  1-Hydroxymethylnaphthalene => 1-Naphthaldehyde. 1-Hydroxymethylnaphthalene + NAD+ <=> 1-Naphthaldehyde + NADH + H+ (R06917, EC 1.1.1.1). Catalysed by S-(hydroxymethyl)glutathione dehydrogenase / alcohol dehydrogenase: B586_05040; alcohol dehydrogenase, propanol-preferring: B586_11680.
  (2-Naphthyl)methanol => 2-Naphthaldehyde. (2-Naphthyl)methanol + NAD+ <=> 2-Naphthaldehyde + NADH + H+ (R06927, EC 1.1.1.1). Catalysed by S-(hydroxymethyl)glutathione dehydrogenase / alcohol dehydrogenase: B586_05040; alcohol dehydrogenase, propanol-preferring: B586_11680.

The pathway described above: Degradation of aromatic compounds - Mycobacterium haemophilum
KEGG pathway mhad01220
Class: Pathway map
